One subsystem of AGORA2 Staphylococcus aureus subsp aureus VRS9, a genome-scale metabolic model of Staphylococcus aureus subsp aureus VRS9, version 2.01: 33 reactions and 26 genes.

- 2-methylbutanoyl-CoA(4-) + dihydrolipoamide <=> S-(2-Methylbutanoyl)-dihydrolipoamide + Coenzyme A in the cytosol. (S)-2-methylbutanoyl-CoA:enzyme N6-(dihydrolipoyl)lysine S-(2-methylbutanoyl)transferase (EC 2.3.1.168), encoded by MQQ_RS12850.
- dihydrolipoamide + Isovaleryl-CoA <=> S-(2-Methylbutanoyl)-dihydrolipoamide + Coenzyme A in the cytosol. 3-methylbutanoyl-CoA:enzyme N6-(dihydrolipoyl)lysine (EC 2.3.1.168), encoded by MQQ_RS12850.
- 2-Methyl-1-hydroxybutyl-TPP + lipoamide <=> S-(2-Methylbutanoyl)-dihydrolipoamide + Thiamine diphosphate in the cytosol. LPAMMBT2 (EC 1.2.4.4), encoded by MQQ_RS12855 and MQQ_RS12860.
- 3-methyl-2-oxobutanoate + proton + Thiamine diphosphate => 2-Methyl-1-hydroxypropyl-TPP + Carbon dioxide in the cytosol. Branched-chain alpha-keto acid dehydrogenase, E1 component, beta subunit (EC 1.2.4.4), encoded by MQQ_RS12855 and MQQ_RS12860.
- 2-Methyl-1-hydroxypropyl-TPP + lipoamide <=> S-(2-Methylpropanoyl)-dihydrolipoamide + Thiamine diphosphate in the cytosol. LPAMMPT (EC 1.2.4.4), encoded by MQQ_RS12855 and MQQ_RS12860.
- dihydrolipoamide + isobutyryl-CoA(4-) <=> S-(2-Methylpropanoyl)-dihydrolipoamide + Coenzyme A in the cytosol. 2-methylpropanoyl-coa[c]:enzyme N6-(dihydrolipoyl)lysine (EC 2.3.1.168), encoded by MQQ_RS12850.
- 3-methyl-2-oxopentanoate + proton + Thiamine diphosphate => 2-Methyl-1-hydroxybutyl-TPP + Carbon dioxide in the cytosol. 3 methyl 2 oxopentanoate decarboxylase (EC 1.2.4.4), encoded by MQQ_RS12860 and MQQ_RS12855.
- 4-methyl-2-oxopentanoate + proton + Thiamine diphosphate => 3-Methyl-1-hydroxybutyl-TPP + Carbon dioxide in the cytosol. 4-methyl-2-oxopentanoate decarboxylase (EC 1.2.4.4), encoded by MQQ_RS12860 and MQQ_RS12855.
- 3-Methyl-1-hydroxybutyl-TPP + lipoamide <=> S-(3-Methylbutanoyl)-dihydrolipoamide + Thiamine diphosphate in the cytosol. LPAMMBT (EC 1.2.4.4), encoded by MQQ_RS12860 and MQQ_RS12855.
- 2-Oxobutanoate + Hydroxy ethyl Thiamin diphosphate <=> (S)-2-Aceto-2-hydroxybutanoate + Thiamine diphosphate in the cytosol. (S)-2-Aceto-2-hydroxybutanoate pyruvate-lyase (carboxylating) (EC 2.2.1.6), encoded by 1116222.3.1988_6.peg or 1116222.3.1989_6.peg or 1116222.3.1990_7.peg.
- (S)-2-Aceto-2-hydroxybutanoate <=> (R)-3-Hydroxy-3-methyl-2-oxopentanoate in the cytosol. (S)-2-Aceto-2-hydroxybutanoate isomerase (EC 1.1.1.86, 5.4.99.3), encoded by MQQ_RS15515.
- (R)-2,3-Dihydroxy-3-methylpentanoate + Nicotinamide adenine dinucleotide phosphate <=> (R)-3-Hydroxy-3-methyl-2-oxopentanoate + proton + Nicotinamide adenine dinucleotide phosphate - reduced in the cytosol. (R)-2,3-Dihydroxy-3-methylpentanoate:NADP+ oxidoreductase (EC 1.1.1.86), encoded by MQQ_RS15515.
- (S)-2-Aceto-2-hydroxybutanoate + proton + Nicotinamide adenine dinucleotide phosphate - reduced <=> (R)-2,3-Dihydroxy-3-methylpentanoate + Nicotinamide adenine dinucleotide phosphate in the cytosol. ketol-acid reductoisomerase (2-Acetolactate) (EC 1.1.1.86), encoded by 1116222.3.1991.peg.
- (R)-2,3-Dihydroxy-3-methylpentanoate => 3-methyl-2-oxopentanoate + Water in the cytosol. Dihydroxy-acid dehydratase (2,3-dihydroxy-3-methylpentanoate) (EC 4.2.1.9), encoded by 1116222.3.1987.peg.
- 2-Oxoglutarate + L-isoleucine <=> 3-methyl-2-oxopentanoate + L-glutamate in the cytosol. Isoleucine Transaminase (EC 2.6.1.42), encoded by 1116222.3.513_18.peg.
- 2-Oxoglutarate + L-leucine <=> 4-methyl-2-oxopentanoate + L-glutamate in the cytosol. Leucine Transaminase (EC 2.6.1.42, 2.6.1.6, 2.6.1.67), encoded by 1116222.3.513_18.peg.
- 2-Oxoglutarate + L-valine <=> 3-methyl-2-oxobutanoate + L-glutamate in the cytosol. Valine Transaminase (EC 2.6.1.42, 2.6.1.6), encoded by 1116222.3.513_18.peg.
- 3-Carboxy-3-hydroxy-4-methylpentanoate + Coenzyme A + proton <=> 3-methyl-2-oxobutanoate + Acetyl-CoA + Water in the cytosol. 3-methyl-2-oxobutanoate synthase (EC 2.3.3.13, 4.1.3.12), encoded by 1116222.3.1992.peg.
- proton + Pyruvate + Thiamine diphosphate => Carbon dioxide + Hydroxy ethyl Thiamin diphosphate in the cytosol. pyruvatethiamin diphosphate acetaldehydetransferase (EC 2.2.1.6), encoded by MQQ_RS06405 or (MQQ_RS15510 and unknown gene) or MQQ_RS16280 or (MQQ_RS10435 and MQQ_RS10440).
- (S)-2-Acetolactate + Thiamine diphosphate <=> Hydroxy ethyl Thiamin diphosphate + Pyruvate in the cytosol. 2-Acetolactate pyruvate-lyase (carboxylating) (EC 2.2.1.6), encoded by 1116222.3.1988_6.peg or 1116222.3.1989_6.peg or 1116222.3.1990_7.peg.
- S-Acetyldihydrolipoamide + Thiamine diphosphate => Hydroxy ethyl Thiamin diphosphate + lipoamide in the cytosol. Lipoamide synthase (EC 1.2.4.1), encoded by MQQ_RS10440 and MQQ_RS10435.
- 2 2-methylbutanoyl-CoA(4-) + O2 => 2 2-methylcrotonoyl-CoA(4-) + 2 Water in the cytosol. (S)-2-methylbutanoyl-CoA:oxygen 2,3-oxidoreductase (EC 1.3.8.1), encoded by MQQ_RS16645 or MQQ_RS06345.
- (R)-2,3-Dihydroxy-3-methylbutanoate => 3-methyl-2-oxobutanoate + Water in the cytosol. dihydroxy-acid dehydratase (2,3-dihydroxy-3-methylbutanoate) (EC 4.2.1.9), encoded by 1116222.3.1987.peg.
- 3-hydroxy-2-methylpropanoate + Nicotinamide adenine dinucleotide => 2-methyl-3-oxopropanoate + proton + Nicotinamide adenine dinucleotide - reduced in the cytosol. 3 hydroxyisobutyrate dehydrogenase (EC 1.1.1.31), encoded by MQQ_RS16950 or MQQ_RS06610.
- D-erythro-3-Methylmalate + Nicotinamide adenine dinucleotide => 2-Oxobutanoate + Carbon dioxide + Nicotinamide adenine dinucleotide - reduced in the cytosol. (2R,3S)-3-methylmalate:NAD+ oxidoreductase, encoded by 1116222.3.1993.peg.
- 3-Carboxy-2-hydroxy-4-methylpentanoate + Nicotinamide adenine dinucleotide <=> 3-Carboxy-4-methyl-2-oxopentanoate + proton + Nicotinamide adenine dinucleotide - reduced in the cytosol. 3-isopropylmalate dehydrogenase (EC 1.1.1.85), encoded by 1116222.3.1993.peg.
- 3-Carboxy-4-methyl-2-oxopentanoate + proton => 4-methyl-2-oxopentanoate + Carbon dioxide in the cytosol. 2-Oxo-4-methyl-3-carboxypentanoate decarboxylation (EC 1.1.1.85), no gene assigned.
- 3-Carboxy-2-hydroxy-4-methylpentanoate <=> 2-Isopropylmaleate + Water in the cytosol. 3-isopropylmalate dehydratase (EC 4.2.1.33), encoded by 1116222.3.1994_15.peg or 1116222.3.1995_16.peg.
- 2-Isopropylmaleate + Water <=> 3-Carboxy-3-hydroxy-4-methylpentanoate in the cytosol. 2-isopropylmalate hydratase (EC 4.2.1.33), encoded by 1116222.3.1994_15.peg or 1116222.3.1995_16.peg.
- (R)-2,3-Dihydroxy-3-methylbutanoate + Nicotinamide adenine dinucleotide phosphate <=> (S)-2-Acetolactate + proton + Nicotinamide adenine dinucleotide phosphate - reduced in the cytosol. ketol-acid reductoisomerase (2,3-dihydroxy-3-methylbutanoate) (EC 1.1.1.86), encoded by 1116222.3.1991.peg.
- (S)-2-Acetolactate <=> 2-Oxo-3-hydroxyisovalerate in the cytosol. (S)-2-Acetolactate isomerase (EC 5.4.99.3, 1.1.1.86), encoded by 1116222.3.1991.peg.
- (R)-2,3-Dihydroxy-3-methylbutanoate + Nicotinamide adenine dinucleotide phosphate <=> 2-Oxo-3-hydroxyisovalerate + proton + Nicotinamide adenine dinucleotide phosphate - reduced in the cytosol. ketol-acid reductoisomerase (2,3-dihydroxy-3-methylbutanoate) (EC 1.1.1.86), encoded by 1116222.3.1991.peg.
- 2-methylacetoacetyl-CoA(4-) + Coenzyme A => Acetyl-CoA + Propanoyl-CoA in the cytosol. 2-Methylacetyl-CoA thiolase (EC 2.3.1.16), encoded by MQQ_RS08245 or MQQ_RS06605 or MQQ_RS07210.

Subsystem: Valine, leucine, and isoleucine metabolism